Methylacidiphylum fumariolicum Pic - GEMv1.0.2 (asaldivar93/teaching_m_models): Alanine and Aspartate Metabolism
Organism: an organism or community that the file does not name
3 reactions and 5 genes.
The model file names no subsystems; reactions are grouped by the subsystem or pathway that their identifiers have in BiGG, VMH, KEGG or MetaCyc, so a group may be only a fragment of its pathway.

- L-aspartate + 2-oxoglutarate <-> L-glutamate + oxaloacetate in the cytosol. Aspartate transaminase (EC 2.6.1.1), encoded by KZZ20_RS09350.
- L-alanine <-> D-alanine in the cytosol. Alanine racemase (EC 5.1.1.1), encoded by alr.
- ATP + L-glutamine + an L-aspartyl-[tRNAAsn] + H2O -> ADP + an L-asparaginyl-[tRNAAsn] + L-glutamate + H+ + phosphate in the cytosol. Asparagine synthase (glutamine-hydrolysing) (EC 6.3.5.6), encoded by gatC or gatA or gatB.